Lactobacillus salivarius strain CCuG47826 (Tjmoutinho/Lactobacillus): Purine metabolism
Organism: Ligilactobacillus salivarius
44 reactions and 35 genes.
The model file names no subsystems; reactions are grouped by the subsystem or pathway that their identifiers have in BiGG, VMH, KEGG or MetaCyc, so a group may be only a fragment of its pathway.

1. ATP phosphohydrolase (protein-secreting) (rxn00062_c), EC 3.6.1.15, 3.6.1.3, 3.6.1.5
   H2O + ATP -> ADP + Phosphate + H+  (cytosol)
   Genes: 1624__SBML_DOT<SBML_DOT__peg_._1496 or 1624__SBML_DOT<SBML_DOT__peg_._1497 or 1624__SBML_DOT<SBML_DOT__peg_._744

2. guanosine-3',5'-bis(diphosphate) 3'-diphosphohydrolase (rxn00242_c), EC 3.1.7.2
   H2O + Guanosine 3',5'-bis(diphosphate) -> PPi + GDP  (cytosol)
   Genes: 1624__SBML_DOT<SBML_DOT__peg_._58

3. ATP:AMP phosphotransferase (rxn00097_c), EC 2.7.4.3
   ATP + AMP + H+ <-> 2 ADP  (cytosol)
   Genes: 1624__SBML_DOT<SBML_DOT__peg_._759

4. 2'-Deoxyguanosine 5'-triphosphate:oxydized-thioredoxin 2'-oxidoreductase (rxn05234_c), EC 1.17.4.2
   GTP + trdrd -> H2O + dGTP + trdox  (cytosol)
   Genes: 1624__SBML_DOT<SBML_DOT__peg_._693

5. ATP:dGDP phosphotransferase (rxn01353_c), EC 2.7.4.6
   ATP + dGDP <-> ADP + dGTP  (cytosol)
   Genes: 1624__SBML_DOT<SBML_DOT__peg_._1270

6. ATP:deoxyguanosine 5'-phosphotransferase (rxn01444_c), EC 2.7.1.113
   ATP + Deoxyguanosine <-> ADP + H+ + dGMP  (cytosol)
   Genes: ((1624__SBML_DOT<SBML_DOT__peg_._1716 or 1624__SBML_DOT<SBML_DOT__peg_._992) and (1624__SBML_DOT<SBML_DOT__peg_._1716 or 1624__SBML_DOT<SBML_DOT__peg_._992)) or (1624__SBML_DOT<SBML_DOT__peg_._1716 or 1624__SBML_DOT<SBML_DOT__peg_._992)

7. ATP:(d)GMP phosphotransferase (rxn01509_c), EC 2.7.4.12, 2.7.4.8
   ATP + H+ + dGMP <-> ADP + dGDP  (cytosol)
   Genes: 1624__SBML_DOT<SBML_DOT__peg_._1807 or 1624__SBML_DOT<SBML_DOT__peg_._1807

8. Adenosine ribohydrolase (rxn00927_c), EC 3.2.2.1, 3.2.2.7, 3.2.2.8
   H2O + Adenosine <-> D-Ribose + Adenine  (cytosol)
   Genes: 1624__SBML_DOT<SBML_DOT__peg_._54

9. Xanthosine ribohydrolase (rxn01545_c), EC 3.2.2.1, 3.2.2.8
   H2O + Xanthosine <-> D-Ribose + XAN  (cytosol)
   Genes: 1624__SBML_DOT<SBML_DOT__peg_._54

10. Inosine ribohydrolase (rxn01299_c), EC 3.2.2.1, 3.2.2.2, 3.2.2.8
   H2O + Inosine <-> D-Ribose + HYXN  (cytosol)
   Genes: 1624__SBML_DOT<SBML_DOT__peg_._54

11. Guanosine ribohydrolase (rxn01226_c), EC 3.2.2.1, 3.2.2.8
   H2O + Guanosine <-> D-Ribose + Guanine  (cytosol)
   Genes: 1624__SBML_DOT<SBML_DOT__peg_._54

12. GMP:diphosphate 5-phospho-alpha-D-ribosyltransferase (rxn00915_c), EC 2.4.2.22, 2.4.2.7, 2.4.2.8
   PRPP + Guanine -> PPi + H+ + GMP  (cytosol)
   Genes: 1624__SBML_DOT<SBML_DOT__peg_._720

13. inosine-5'-phosphate:NADP+ oxidoreductase (aminating) (rxn00837_c), EC 1.6.6.8, 1.7.1.7
   NADPH + 2 H+ + GMP -> NADP + NH3 + IMP  (cytosol)
   Genes: 1624__SBML_DOT<SBML_DOT__peg_._412

14. IMP:L-aspartate ligase (GDP-forming) (rxn00838_c), EC 6.3.4.4
   GTP + L-Aspartate + IMP -> Phosphate + GDP + 2 H+ + Adenylosuccinate  (cytosol)
   Genes: 1624__SBML_DOT<SBML_DOT__peg_._575

15. N6-(1,2-dicarboxyethyl)AMP AMP-lyase (fumarate-forming) (rxn00800_c), EC 4.3.2.2
   Adenylosuccinate <-> AMP + Fumarate  (cytosol)
   Genes: 1624__SBML_DOT<SBML_DOT__peg_._1719 or 1624__SBML_DOT<SBML_DOT__peg_._1719

16. 1-(5'-Phosphoribosyl)-5-amino-4-(N-succinocarboxamide)-imidazole AMP-lyase (rxn03136_c), EC 4.3.2.2
   SAICAR <-> H+ + Fumarate + AICAR  (cytosol)
   Genes: 1624__SBML_DOT<SBML_DOT__peg_._1719 or 1624__SBML_DOT<SBML_DOT__peg_._1719

17. 10-Formyltetrahydrofolate:5'-phosphoribosyl-5-amino-4-imidazolecarboxamide formyltransferase (rxn03137_c), EC 2.1.2.3
   10-Formyltetrahydrofolate + AICAR <-> Tetrahydrofolate + FAICAR  (cytosol)
   Genes: 1624__SBML_DOT<SBML_DOT__peg_._1869 and 1624__SBML_DOT<SBML_DOT__peg_._1869

18. 10-Formyltetrahydrofolate:5'-phosphoribosylglycinamide formyltransferase (rxn03004_c), EC 2.1.2.2
   10-Formyltetrahydrofolate + GAR <-> H+ + Tetrahydrofolate + N-Formyl-GAR  (cytosol)
   Genes: 1624__SBML_DOT<SBML_DOT__peg_._1868 or 1624__SBML_DOT<SBML_DOT__peg_._1868

19. 5'-Phosphoribosylformylglycinamide:L-glutamine amido-ligase (ADP-forming) (rxn03084_c), EC 6.3.5.3
   H2O + ATP + L-Glutamine + N-Formyl-GAR -> ADP + Phosphate + L-Glutamate + H+ + 5'-Phosphoribosylformylglycinamidine  (cytosol)
   Genes: 1624__SBML_DOT<SBML_DOT__peg_._1863 and 1624__SBML_DOT<SBML_DOT__peg_._1864 and 1624__SBML_DOT<SBML_DOT__peg_._1865

20. 2-(Formamido)-N1-(5-phosphoribosyl)acetamidine cyclo-ligase (ADP-forming) (rxn02937_c), EC 6.3.3.1
   ATP + 5'-Phosphoribosylformylglycinamidine <-> ADP + Phosphate + H+ + AIR  (cytosol)
   Genes: 1624__SBML_DOT<SBML_DOT__peg_._1867 or 1624__SBML_DOT<SBML_DOT__peg_._1867

21. IMP 1,2-hydrolase (decyclizing) (rxn00832_c), EC 2.1.2.3, 3.5.4.10
   H2O + IMP <-> FAICAR  (cytosol)
   Genes: 1624__SBML_DOT<SBML_DOT__peg_._1869 and 1624__SBML_DOT<SBML_DOT__peg_._1869

22. IMP:NAD+ oxidoreductase (rxn00834_c), EC 1.1.1.205
   H2O + NAD + IMP <-> NADH + H+ + XMP  (cytosol)
   Genes: 1624__SBML_DOT<SBML_DOT__peg_._797

23. Xanthosine-5'-phosphate:ammonia ligase (AMP-forming) (rxn00916_c), EC 6.3.4.1, 6.3.5.2
   ATP + NH3 + XMP -> PPi + AMP + 3 H+ + GMP  (cytosol)

24. ATP:GMP phosphotransferase (rxn00239_c), EC 2.7.4.8
   ATP + H+ + GMP <-> ADP + GDP  (cytosol)
   Genes: 1624__SBML_DOT<SBML_DOT__peg_._1807 or 1624__SBML_DOT<SBML_DOT__peg_._1807

25. IMP:diphosphate phospho-D-ribosyltransferase (rxn00836_c), EC 2.4.2.8
   PRPP + HYXN -> PPi + H+ + IMP  (cytosol)
   Genes: 1624__SBML_DOT<SBML_DOT__peg_._720

26. XMP:pyrophosphate phosphoribosyltransferase (rxn01544_c), EC 2.4.2.22, 2.4.2.8
   PRPP + XAN -> PPi + H+ + XMP  (cytosol)
   Genes: 1624__SBML_DOT<SBML_DOT__peg_._720 or 1624__SBML_DOT<SBML_DOT__peg_._669

27. Adenine aminohydrolase (rxn00926_c), EC 3.5.4.2
   H2O + H+ + Adenine -> NH3 + HYXN  (cytosol)
   Genes: 1624__SBML_DOT<SBML_DOT__peg_._174

28. AMP:diphosphate phospho-D-ribosyltransferase (rxn00139_c), EC 2.4.2.7, 2.4.2.8
   PRPP + Adenine -> PPi + AMP + H+  (cytosol)
   Genes: 1624__SBML_DOT<SBML_DOT__peg_._361

29. 5-phosphoribosylamine:diphosphate phospho-alpha-D-ribosyltransferase (glutamate-amidating) (rxn00790_c), EC 2.4.2.14
   H2O + L-Glutamine + PRPP -> PPi + L-Glutamate + H+ + 5-Phosphoribosylamine  (cytosol)
   Genes: 1624__SBML_DOT<SBML_DOT__peg_._1866

30. 5-Phospho-D-ribosylamine:glycine ligase (ADP-forming) (rxn02895_c), EC 6.3.4.13
   ATP + Glycine + 5-Phosphoribosylamine -> ADP + Phosphate + H+ + GAR  (cytosol)
   Genes: 1624__SBML_DOT<SBML_DOT__peg_._1870

31. ATP:GDP phosphotransferase (rxn00237_c), EC 2.7.4.6
   ATP + GDP <-> ADP + GTP  (cytosol)
   Genes: 1624__SBML_DOT<SBML_DOT__peg_._1270

32. 1-(5-Phosphoribosyl)-5-amino-4-carboxyimidazole:L-aspartate ligase (ADP-forming) (rxn03147_c), EC 6.3.2.6
   ATP + L-Aspartate + 5'-Phosphoribosyl-4-carboxy-5-aminoimidazole -> ADP + Phosphate + H+ + SAICAR  (cytosol)
   Genes: 1624__SBML_DOT<SBML_DOT__peg_._1862 or 1624__SBML_DOT<SBML_DOT__peg_._1867

33. ATP:IDP phosphotransferase (rxn00515_c), EC 2.7.4.6
   ATP + IDP <-> ADP + ITP  (cytosol)
   Genes: 1624__SBML_DOT<SBML_DOT__peg_._1270

34. ADPribose ribophosphohydrolase (rxn00775_c), EC 3.6.1.-, 3.6.1.13, 3.6.1.21
   H2O + ADPribose -> AMP + 2 H+ + ribose-5-phosphate  (cytosol)
   Genes: 1624__SBML_DOT<SBML_DOT__peg_._100

35. ATP:deoxyadenosine 5'-phosphotransferase (rxn01508_c), EC 2.7.1.76
   ATP + Deoxyadenosine <-> ADP + H+ + dAMP  (cytosol)
   Genes: (1624__SBML_DOT<SBML_DOT__peg_._1716 or 1624__SBML_DOT<SBML_DOT__peg_._992) and (1624__SBML_DOT<SBML_DOT__peg_._1716 or 1624__SBML_DOT<SBML_DOT__peg_._992)

36. ATP:dAMP phosphotransferase (rxn01127_c), EC 2.7.4.11, 2.7.4.3
   ATP + H+ + dAMP <-> ADP + dADP  (cytosol)
   Genes: 1624__SBML_DOT<SBML_DOT__peg_._759

37. ATP:dADP phosphotransferase (rxn00839_c), EC 2.7.4.6
   ATP + dADP <-> ADP + dATP  (cytosol)
   Genes: 1624__SBML_DOT<SBML_DOT__peg_._1270

38. 2'-Deoxyadenosine 5'-diphosphate:oxidized-thioredoxin 2'-oxidoreductase (rxn05231_c), EC 1.17.4.1
   ADP + trdrd -> H2O + dADP + trdox  (cytosol)
   Genes: 1624__SBML_DOT<SBML_DOT__peg_._487 and 1624__SBML_DOT<SBML_DOT__peg_._488 and 1624__SBML_DOT<SBML_DOT__peg_._489

39. ATP:GTP 3'-diphosphotransferase (rxn00303_c), EC 2.7.6.5
   ATP + GTP <-> AMP + 2 H+ + Guanosine 5'-triphosphate,3'-diphosphate  (cytosol)
   Genes: 1624__SBML_DOT<SBML_DOT__peg_._58 or 1624__SBML_DOT<SBML_DOT__peg_._665

40. ATP:adenosine 5'-phosphotransferase (rxn00134_c), EC 2.7.1.20, 2.7.1.74
   ATP + Adenosine <-> ADP + AMP + H+  (cytosol)
   Genes: 1624__SBML_DOT<SBML_DOT__peg_._1692

41. 2'-Deoxyguanosine 5'-diphosphate:oxidized-thioredoxin 2'-oxidoreductase (rxn05233_c), EC 1.17.4.1
   GDP + trdrd -> H2O + dGDP + trdox  (cytosol)
   Genes: 1624__SBML_DOT<SBML_DOT__peg_._487 and 1624__SBML_DOT<SBML_DOT__peg_._488 and 1624__SBML_DOT<SBML_DOT__peg_._489

42. 5-Hydroxyisourate amidohydrolase (rxn04453_c), EC 3.5.2.17
   H2O + 5-Hydroxyisourate -> H+ + 5-Hydroxy-2-oxo-4-ureido-2,5-dihydro-1H-imidazole-5-carboxylate  (cytosol)
   Genes: 1624__SBML_DOT<SBML_DOT__peg_._1467

43. rxn04457 (rxn04457_c)
   5-Hydroxy-2-oxo-4-ureido-2,5-dihydro-1H-imidazole-5-carboxylate -> CO2 + (R)-Allantoin  (cytosol)

44. 2'-Deoxyadenosine 5'-triphosphate:oxydized-thioredoxin 2'-oxidoreductase (rxn05232_c), EC 1.17.4.2
   ATP + trdrd -> H2O + dATP + trdox  (cytosol)
   Genes: 1624__SBML_DOT<SBML_DOT__peg_._693